GCF_900478325.1 (allons42/eBiota), a genome-scale metabolic model of an organism or community that the file does not name: subsystems with one or two reactions
The model file names no subsystems; reactions are grouped by the subsystem or pathway that their identifiers have in BiGG, VMH, KEGG or MetaCyc, so a group may be only a fragment of its pathway.

Thiamine metabolism
1. 4 amino 5 hydroxymethyl 2 methylpyrimidine synthetase (AHMMPS)
   5-amino-1-(5-phospho-D-ribosyl)imidazole + 2 H+ => 4-Amino-5-hydroxymethyl-2-methylpyrimidine + Glycolaldehyde + Phosphate  (cytosol)
2. Thiaminase (TMN), EC 3.5.99.2
   H2O + Thiamin => 4-Amino-5-hydroxymethyl-2-methylpyrimidine + 4-Methyl-5-(2-hydroxyethyl)-thiazole + H+  (cytosol)
   Genes: WP_005654829.1

beta-Alanine metabolism
1. B alanine pyruvate aminotransferase (APATr), EC 2.6.1.18
   Beta-Alanine + Pyruvate <=> L-Alanine + Malonate semialdehyde  (cytosol)

ATP-driven transport
1. L-arginine transport via ABC system (ARGabc), EC 3.6.3.21
   ATP [cytosol] + H2O [cytosol] + L-Arginine [extracellular space] => ADP [cytosol] + L-Arginine [cytosol] + H+ [cytosol] + Phosphate [cytosol]
   Genes: WP_050838133.1 or (WP_005653660.1 and WP_005660414.1 and WP_075913090.1 and WP_105905380.1)

Nucleotides
1. Adenylate kinase (CPK1)
   CMP + CTP <=> 2 CDP  (cytosol)
   Genes: WP_005649108.1
2. Adenylate kinase (CYTK2_1)
   CTP + DCMP <=> CDP + DCDP  (cytosol)
   Genes: WP_005649108.1

UTP/CTP de novo Synthesis
1. DHORD3, EC 1.3.3.1
   (S)-Dihydroorotate + Menaquinone 6 <=> Orotate + Menaquinol 6  (cytosol)

Fatty acid activation
1. Fatty acid  CoA ligase  hexadecanoate (FACOAL160), EC 6.2.1.3
   ATP + CoA + Hexadecanoate (n-C16:0) => AMP + Palmitoyl-CoA (n-C16:0CoA) + Diphosphate  (cytosol)
   Genes: WP_038440984.1

Methane metabolism
1. Formate dehydrogenase (FDH), EC 1.2.1.2
   Formate + NAD+ => CO2 + NADH  (cytosol)
   Genes: WP_011271779.1 or WP_042593659.1

Starch and sucrose metabolism
1. Beta-fructofuranosidase (FFSD1r)
   H2O + Alpha,alpha'-Trehalose 6-phosphate => D-Fructose + D-Glucose 6-phosphate  (cytosol)
2. Maltose 6  phosphate glucosidase (MAL6PG), EC 3.2.1.122
   H2O + Maltose 6'-phosphate => D-Glucose 6-phosphate + D-Glucose  (cytosol)

Iron uptake and metabolism
1. Flavodoxin reductase (NADPH) (FLDR2)
   2 Flavodoxin semi oxidized + NADPH => 2 Flavodoxin reduced + H+ + NADP+  (cytosol)
   Genes: WP_005648709.1

DGLU transport
1. D glutamate transport in via proton symport (GLU_Dt2)
   H+ [extracellular space] + D-Glutamate [extracellular space] => D-Glutamate [cytosol] + H+ [cytosol]

Glyoxylate Metabolism
1. Glycerate kinase (GLYCK), EC 2.7.1.31
   ATP + (R)-Glycerate => 3-Phospho-D-glycerate + ADP + H+  (cytosol)
   Genes: WP_038440936.1

Glyoxylate and dicarboxylate metabolism
1. Glycolate oxidase (GLYCTO1), EC 1.1.3.15
   Glycolate + O2 => Glyoxylate + Hydrogen peroxide  (cytosol)
   Genes: WP_085012768.1
2. Serine-glyoxilate aminotransferase (SPT_syn), EC 2.6.1.45
   Glyoxylate + L-Serine <=> Glycine + Hydroxypyruvate  (cytosol)

Calvin cycle/Pentose phosphate pathway
1. Glyoxalase I; Ni-dependent (GLYOX_1), EC 4.4.1.5
   (R)-S-Lactoylglutathione <=> Reduced glutathione + Methylglyoxal  (cytosol)
   Genes: WP_005688980.1

Butanoate metabolism
1. HCO3 equilibration reaction (HCO3E), EC 4.2.1.1
   CO2 + H2O <=> H+ + Bicarbonate  (cytosol)
   Genes: WP_005631770.1 (can also be spontaneous)

Energy Metabolism
1. Ferredoxin NADPH linked hydrogenase (HYDFDN2r)
   2 H2 + NADP+ + Ferredoxin (oxidized form 4:2) <=> 3 H+ + NADPH + Ferredoxin (reduced form 4:2)  (cytosol)

Respiratory chain
1. LDH D1 (LDH_D1)
   D-Lactate + Menaquinone 6 => Pyruvate + Menaquinol 6  (cytosol)
   Genes: WP_085012768.1
2. NADPHQR
   H+ + NADPH + Menaquinone 6 => NADP+ + Menaquinol 6  (cytosol)
   Genes: WP_038440444.1

Nucleotide Metabolism
1. 5-Methylcytosine aminohydrolase (MCSNAH), EC 3.5.4.1
   H+ + H2O + 5-Methylcytosine <=> Ammonium + Thymine  (cytosol)
   Genes: WP_005663639.1

Polyprenyl Metabolism
1. 2C-methyl-D-erythritol 2,4 cyclodiphosphate dehydratase (MECDPDH)
   2-C-methyl-D-erythritol 2,4-cyclodiphosphate + H+ => 1-hydroxy-2-methyl-2-(E)-butenyl 4-diphosphate + H2O  (cytosol)
   Genes: WP_105905467.1

Inositol phosphate metabolism
1. Myo Inositol 1 phosphate synthase (MI1PS), EC 5.5.1.4
   D-Glucose 6-phosphate => 1D-myo-Inositol 1-phosphate  (cytosol)

1 2 Propanediol Catabolism
1. Methylmalonate-semialdehyde dehydrogenase (propanol) (MMSAD2), EC 1.2.1.87
   CoA + NAD+ + Propanal <=> H+ + NADH + Propanoyl-CoA  (cytosol)

Sulfur metabolism
1. Metanesulfonate reductase  NADPH2 (MSULR), EC 1.8.2.2
   3 H2O + 3 NADP+ + Methanethiol <=> 4 H+ + Methanesulfonate + 3 NADPH  (cytosol)
2. Thiosulfate Reductase (TSULR3e), EC 2.8.1.3
   2 Reduced glutathione + Thiosulfate <=> Oxidized glutathione + Hydrogen sulfide + Sulfite  (cytosol)

Biomass and maintenance functions
1. Nucleoside-triphosphatase (ATP) (NTP1), EC 3.6.4.9
   ATP + H2O => ADP + H+ + Phosphate  (cytosol)
   Genes: WP_011272011.1 or WP_011961858.1 or WP_011962130.1
2. ATP maintenance requirement (ATPM), EC 3.6.1.15, 3.6.1.3, 3.6.1.5
   ATP + H2O => ADP + H+ + Phosphate  (cytosol)
   Genes: none (spontaneous)

Nitrite metabolism
1. NTRARz
   Nitrate + Reduced thioredoxin => H2O + Nitrite + Oxidized thioredoxin  (cytosol)
   Genes: WP_005649619.1

ORN transport
1. Ornithine transport via ABC system (ORNabc), EC 3.6.3.21
   ATP [cytosol] + H2O [cytosol] + Ornithine [extracellular space] => ADP [cytosol] + H+ [cytosol] + Ornithine [cytosol] + Phosphate [cytosol]
   Genes: WP_011272652.1 and WP_105905392.1

Amino Acid Metabolism
1. Pyridoxal-5-phosphate synthase (PLPS)
   Glyceraldehyde 3-phosphate + L-Glutamine + Alpha-D-Ribose 5-phosphate => L-Glutamate + H+ + 3 H2O + Phosphate + Pyridoxal 5'-phosphate  (cytosol)
   Genes: WP_005654219.1 and WP_005687358.1
2. Ornithine transacetylase (ORNTAC), EC 2.3.1.35
   N2-Acetyl-L-ornithine + L-Glutamate <=> N-Acetyl-L-glutamate + Ornithine  (cytosol)
   Genes: WP_105905503.1

Folate biosynthesis
1. PABB, EC 2.6.1.85
   Chorismate + Ammonium => 4-amino-4-deoxychorismate + H2O  (cytosol)
   Genes: WP_105897845.1

Aromatic Acid Breakdown
1. Phenylacetic acid transport via outer membrane porin (PACt1)
   Phenylacetic acid [extracellular space] <=> Phenylacetic acid [periplasm]
   Genes: WP_111722528.1

Putative Transporters
1. 3-phenylpropionate transport via proton symport, reversible (PPPNt2r)
   H+ [extracellular space] + Phenylpropanoate [extracellular space] <=> H+ [cytosol] + Phenylpropanoate [cytosol]
   Genes: WP_011271980.1

Vitamin B6 metabolism
1. Pyridoxine oxidase (PYDXNO), EC 1.4.3.5
   O2 + Pyridoxine => Hydrogen peroxide + Pyridoxal  (cytosol)
   Genes: WP_105897820.1

Pentose and glucuronate interconversions
1. RBK Dr (RBK_Dr), EC 2.7.1.16, 2.7.1.47
   ATP + D-Ribulose => ADP + H+ + D-Ribulose 5-phosphate  (cytosol)

Fructose and mannose metabolism
1. D sorbitol dehydrogenase  D fructose producing (SBTD_D2), EC 1.1.1.15
   NAD+ + D-Sorbitol => D-Fructose + H+ + NADH  (cytosol)
   Genes: WP_005667996.1

PEP-dependent transporter
1. D-sorbitol transport via PEP:Pyr PTS (SBTpts)
   Phosphoenolpyruvate [cytosol] + D-Sorbitol [extracellular space] => Pyruvate [cytosol] + D-Sorbitol 6-phosphate [cytosol]
   Genes: WP_005664896.1 and WP_011961859.1

Secondary transporters
1. D sorbitol transport in via proton symport (SBTt2)
   H+ [extracellular space] + D-Sorbitol [extracellular space] => H+ [cytosol] + D-Sorbitol [cytosol]

Cofactor Metabolism
1. SHCHCS
   Isochorismate + Succinic semialdehyde => 2-Succinyl-6-hydroxy-2,4-cyclohexadiene-1-carboxylate + Pyruvate  (cytosol)

SUCC transport
1. Succinate transport via ABC system (SUCCabc)
   ATP [cytosol] + H2O [cytosol] + Succinate [extracellular space] => ADP [cytosol] + H+ [cytosol] + Phosphate [cytosol] + Succinate [cytosol]
   Genes: WP_005691499.1

FUM transport
1. Succinate:fumarate antiporter (SUCFUMt)
   Succinate [cytosol] + Fumarate [extracellular space] <=> Fumarate [cytosol] + Succinate [extracellular space]
   Genes: WP_005648634.1 or WP_005689035.1 or WP_048950205.1

Phosphate and sulfur
1. Sulfite reductase  NADPH2 (SULR_1), EC 1.8.1.2
   4 H+ + 3 NADPH + Sulfite => 3 H2O + Hydrogen sulfide + 3 NADP+  (cytosol)
   Genes: WP_005694621.1

Cofactor and Prosthetic Group Metabolism
1. Hydrogen peroxide reductase (thioredoxin) (THIORDXi), EC 1.11.1.16
   Hydrogen peroxide + Reduced thioredoxin => 2 H2O + Oxidized thioredoxin  (cytosol)
   Genes: WP_005668209.1 or (WP_005668209.1 and WP_005689970.1) or (WP_005668209.1 and WP_011272414.1)

Glycine, serine, alanine, and threonine metabolism
1. L-allo-Threonine Aldolase (THRA2i), EC 4.1.2.5
   L-Allo-threonine => Acetaldehyde + Glycine  (cytosol)
   Genes: WP_011272264.1
2. Threonine aldolase (THRAi), EC 4.1.2.5
   L-Threonine => Acetaldehyde + Glycine  (cytosol)
   Genes: WP_011272264.1

UREA CYCLE
1. Urease (UREA), EC 3.5.1.5
   2 H+ + H2O + Urea => CO2 + 2 Ammonium  (cytosol)
   Genes: WP_005688619.1 or (WP_005688619.1 and WP_105897976.1) or (WP_005657975.1 and WP_005688619.1 and WP_105897976.1) or (WP_005660991.1 and WP_005688619.1 and WP_005688622.1 and WP_005688623.1 and WP_005688625.1 and WP_105897976.1)